Path2Models BMID000000141136: Valine, leucine and isoleucine biosynthesis
Organism: Methanococcus maripaludis X1
24 reactions and 20 genes.
The model assigns no subsystems; reactions are grouped by the KEGG pathway of their KEGG reaction, so a group may be only a fragment of its pathway. Arrows are two-way because the pipeline did not curate directions.

1. R03898 (MNXR15483_i), EC 4.2.1.35
   H2O + citraconate(2-) <=> D-erythro-3-methylmalate(2-)  (intracellular)
   Genes: GYY_RS00765 [GYY_00690] or GYY_RS06440 [GYY_06600]

2. (2R,3S)-3-methylmalate:NAD+ oxidoreductase (MNXR14719_i), EC 1.1.1.85, 1.1.1.n5
   NADH(2-) + CO(2) + 2-oxobutanoate <=> D-erythro-3-methylmalate(2-) + NAD(+)  (intracellular)
   Genes: GYY_RS03780 [GYY_03785]

3. 3-Isopropylmalate:NAD+ oxidoreductase (MNXR3132_i), EC 1.1.1.85
   H(+) + NADH(2-) + (2S)-2-isopropyl-3-oxosuccinate(2-) <=> NAD(+) + (2R,3S)-3-isopropylmalate(2-)  (intracellular)
   Genes: GYY_RS03780 [GYY_03785] or MetaCyc_GH1C_768_MONOMER

4. 3-Isopropylmalate hydro-lyase (MNXR3133_i), EC 4.2.1.33
   (2R,3S)-3-isopropylmalate(2-) <=> 2-isopropylmaleate(2-) + H2O  (intracellular)
   Genes: GYY_RS00765 [GYY_00690] or GYY_RS06440 [GYY_06600] or MetaCyc_GH1C_151_MONOMER or MetaCyc_GH1C_1314_MONOMER

5. 2-Isopropylmalate hydro-lyase (MNXR3134_i), EC 4.2.1.33
   (2S)-2-isopropylmalate(2-) <=> 2-isopropylmaleate(2-) + H2O  (intracellular)
   Genes: GYY_RS00765 [GYY_00690] or GYY_RS06440 [GYY_06600] or MetaCyc_GH1C_151_MONOMER or MetaCyc_GH1C_1314_MONOMER

6. L-leucine:NAD+ oxidoreductase (deaminating) (MNXR5732_i), EC 1.4.1.9
   H(+) + NADH(2-) + NH4(+) + 4-methyl-2-oxopentanoate <=> L-leucine zwitterion + H2O + NAD(+)  (intracellular)
   Genes: ilvE [GYY_00670]

7. L-Leucine:2-oxoglutarate aminotransferase (MNXR31792_i), EC 2.6.1.42, 2.6.1.6, 2.6.1.67
   4-methyl-2-oxopentanoate + L-glutamate <=> L-leucine zwitterion + 2-oxoglutarate  (intracellular)
   Genes: ilvE [GYY_00670] or MetaCyc_GH1C_147_MONOMER

8. L-Valine:2-oxoglutarate aminotransferase (MNXR32586_i), EC 2.6.1.42, 2.6.1.6
   3-methyl-2-oxobutanoate + L-glutamate <=> L-valine zwitterion + 2-oxoglutarate  (intracellular)
   Genes: ilvE [GYY_00670] or MetaCyc_GH1C_147_MONOMER

9. L-Isoleucine:2-oxoglutarate aminotransferase (MNXR31743_i), EC 2.6.1.42, 2.6.1.67
   2-oxoglutarate + L-isoleucine zwitterion <=> (S)-3-methyl-2-oxovalerate + L-glutamate  (intracellular)
   Genes: ilvE [GYY_00670] or MetaCyc_GH1C_147_MONOMER

10. (R)-2,3-Dihydroxy-3-methylpentanoate hydro-lyase (MNXR1536_i), EC 4.2.1.9
   H2O + (S)-3-methyl-2-oxovalerate <=> (2R,3R)-2,3-dihydroxy-3-methylpentanoate  (intracellular)
   Genes: ilvD [GYY_01635] or MetaCyc_GH1C_338_MONOMER

11. (R)-2,3-Dihydroxy-3-methylpentanoate:NADP+ oxidoreductase (isomerizing) (MNXR15892_i), EC 1.1.1.86
   H(+) + (R)-3-hydroxy-3-methyl-2-oxopentanoate + NADPH <=> (2R,3R)-2,3-dihydroxy-3-methylpentanoate + NADP(+)  (intracellular)
   Genes: ilvC [GYY_03000]

12. (R)-2,3-Dihydroxy-3-methylbutanoate:NADP+ oxidoreductase (isomerizing) (MNXR15675_i), EC 1.1.1.86
   H(+) + 3-hydroxy-3-methyl-2-oxobutanoate + NADPH <=> NADP(+) + 2,3-dihydroxy-3-methylbutanoate  (intracellular)
   Genes: ilvC [GYY_03000]

13. 2,3-Dihydroxy-3-methylbutanoate hydro-lyase (MNXR1535_i), EC 4.2.1.9
   2,3-dihydroxy-3-methylbutanoate <=> H2O + 3-methyl-2-oxobutanoate  (intracellular)
   Genes: ilvD [GYY_01635] or MetaCyc_GH1C_338_MONOMER

14. acetyl-CoA:3-methyl-2-oxobutanoate C-acetyltransferase (thioester-hydrolysing, carboxymethyl-forming) (MNXR3135_i), EC 2.3.3.13, 4.1.3.12
   H2O + acetyl-CoA(4-) + 3-methyl-2-oxobutanoate <=> H(+) + CoA + (2S)-2-isopropylmalate(2-)  (intracellular)
   Genes: GYY_RS06005 [GYY_06150] or MetaCyc_GH1C_1228_MONOMER

15. L-Valine:pyruvate aminotransferase (MNXR5342_i), EC 2.6.1.66
   3-methyl-2-oxobutanoate + L-alanine zwitterion <=> L-valine zwitterion + pyruvate  (intracellular)
   Genes: ilvE [GYY_00670]

16. R07399 (MNXR8806_i), EC 2.3.1.182
   H2O + acetyl-CoA(4-) + pyruvate <=> H(+) + CoA + D-citramalate(2-)  (intracellular)
   Genes: GYY_RS05775 [GYY_05920] or MetaCyc_GH1C_1181_MONOMER

17. (R)-2-Methylmalate hydro-lyase (MNXR7636_i), EC 4.2.1.35
   H2O + citraconate(2-) <=> D-citramalate(2-)  (intracellular)
   Genes: GYY_RS00765 [GYY_00690] or GYY_RS06440 [GYY_06600] or MetaCyc_GH1C_1314_MONOMER

18. pyruvate:2-oxobutanoate acetaldehydetransferase (decarboxylating) (MNXR385_i), EC 2.2.1.6, 4.1.3.18
   H(+) + 2-oxobutanoate + pyruvate <=> (S)-2-hydroxy-2-ethyl-3-oxobutanoate + CO(2)  (intracellular)
   Genes: GYY_RS00800 [GYY_00725] or ilvN [GYY_03205] or GYY_RS03215 [GYY_03210] or MetaCyc_GH1C_652_MONOMER or MetaCyc_GH1C_653_MONOMER

19. (S)-2-Aceto-2-hydroxybutanoate:NADP+ oxidoreductase (isomerizing) (MNXR15893_i), EC 1.1.1.86, 5.4.99.3
   (S)-2-hydroxy-2-ethyl-3-oxobutanoate <=> (R)-3-hydroxy-3-methyl-2-oxopentanoate  (intracellular)
   Genes: ilvC [GYY_03000]

20. pyruvate:pyruvate acetaldehydetransferase (decarboxylating) (MNXR392_i), EC 2.2.1.6, 4.1.3.18
   H(+) + 2 pyruvate <=> CO(2) + 2-acetyllactate  (intracellular)
   Genes: GYY_RS00800 [GYY_00725] or ilvN [GYY_03205] or GYY_RS03215 [GYY_03210] or MetaCyc_GH1C_652_MONOMER or MetaCyc_GH1C_653_MONOMER

21. 2-Acetolactate methylmutase (MNXR6714_i), EC 1.1.1.86, 5.4.99.3
   3-hydroxy-3-methyl-2-oxobutanoate <=> 2-acetyllactate  (intracellular)
   Genes: ilvC [GYY_03000]

22. R01652 (MNXR3962_i), EC 1.1.1.85
   H(+) + (2S)-2-isopropyl-3-oxosuccinate(2-) <=> CO(2) + 4-methyl-2-oxopentanoate  (intracellular)
   Genes: GYY_RS03780 [GYY_03785]

23. L-Valine:NAD+ oxidoreductase(deaminating) (MNXR14818_i), EC 1.4.1.23, 1.4.1.9
   H(+) + NADH(2-) + NH4(+) + 3-methyl-2-oxobutanoate <=> L-valine zwitterion + H2O + NAD(+)  (intracellular)
   Genes: ilvE [GYY_00670]

24. L-Isoleucine:NAD+ oxidoreductase(deaminating) (MNXR14982_i), EC 1.4.1.9
   H2O + L-isoleucine zwitterion + NAD(+) <=> H(+) + NADH(2-) + NH4(+) + (S)-3-methyl-2-oxovalerate  (intracellular)
   Genes: ilvE [GYY_00670]